Pentose and glucuronate interconversions - Arthrobacter sp. Hiyo8
KEGG pathway arh00040
Organism: Arthrobacter sp. Hiyo8 (Prokaryotes > Bacteria > Actinomycetota > Arthrobacter)
Derived from the reference map by orthology, which does not show that the pathway is active here.
Class: Metabolism > Carbohydrate metabolism

Glucuronate degradation, glucuronate => pyruvate + glyceraldehyde-3P (module M00061, complete in this genome)
1. D-Glucuronate <=> D-Fructuronate (R01482, EC 5.3.1.12). Catalysed by glucuronate isomerase: AHiyo8_52360.
2. D-Fructuronate <=> D-Mannonate. D-Mannonate + NAD+ <=> D-Fructuronate + NADH + H+ (R02454, EC 1.1.1.57). Catalysed by fructuronate reductase: AHiyo8_52380, AHiyo8_64200.
3. D-Mannonate <=> 2-Dehydro-3-deoxy-D-gluconate. D-Mannonate <=> 2-Dehydro-3-deoxy-D-gluconate + H2O (R05606, EC 4.2.1.8). Catalysed by mannonate dehydratase: AHiyo8_52420.
4. 2-Dehydro-3-deoxy-D-gluconate <=> 2-Dehydro-3-deoxy-6-phospho-D-gluconate. ATP + 2-Dehydro-3-deoxy-D-gluconate <=> ADP + 2-Dehydro-3-deoxy-6-phospho-D-gluconate (R01541, EC 2.7.1.45). Catalysed by 2-dehydro-3-deoxygluconokinase: AHiyo8_36040, AHiyo8_64110.
5. 2-Dehydro-3-deoxy-6-phospho-D-gluconate <=> Pyruvate + D-Glyceraldehyde 3-phosphate. 2-Dehydro-3-deoxy-6-phospho-D-gluconate <=> D-Glyceraldehyde 3-phosphate + Pyruvate (R05605, EC 4.1.2.14). Catalysed by 2-dehydro-3-deoxyphosphogluconate aldolase / (4S)-4-hydroxy-2-oxoglutarate aldolase: AHiyo8_09530, AHiyo8_36070, AHiyo8_47390, AHiyo8_64130.

Further reactions
- UDP-glucose <=> UDP-glucuronate. UDP-glucose + H2O + 2 NAD+ <=> UDP-glucuronate + 2 NADH + 2 H+ (R00286, EC 1.1.1.22). Catalysed by UDPglucose 6-dehydrogenase: AHiyo8_19270.
- Xylitol <=> D-Xylulose. Xylitol + NAD+ <=> D-Xylulose + NADH + H+ (R01896, EC 1.1.1.14). Catalysed by L-iditol 2-dehydrogenase: AHiyo8_64190.
- D-Xylulose <=> D-Xylulose 5-phosphate. ATP + D-Xylulose <=> ADP + D-Xylulose 5-phosphate (R01639, EC 2.7.1.17). Catalysed by xylulokinase: AHiyo8_36800.
- D-Glucose 1-phosphate => UDP-glucose. UTP + D-Glucose 1-phosphate <=> Diphosphate + UDP-glucose (R00289, EC 2.7.7.9). Catalysed by UTP--glucose-1-phosphate uridylyltransferase: AHiyo8_46480, AHiyo8_52150.
- D-Galacturonate <=> D-Tagaturonate (R01983, EC 5.3.1.12). Catalysed by glucuronate isomerase: AHiyo8_52360.
- L-Xylulose <=> L-Lyxose (R01906, EC 5.3.1.-). Catalysed by L-rhamnose isomerase / sugar isomerase: AHiyo8_05440.
- 2,5-Dioxopentanoate => 2-Oxoglutarate. 2,5-Dioxopentanoate + NAD+ + H2O <=> 2-Oxoglutarate + NADH + H+ (R11768, EC 1.2.1.-). Catalysed by alpha-ketoglutaric semialdehyde dehydrogenase: AHiyo8_05250.
- D-Xylose <=> D-Xylulose (R01432, EC 5.3.1.5). Catalysed by xylose isomerase: AHiyo8_36780.
- Xylitol => D-Xylose. Xylitol + Oxygen <=> D-Xylose + Hydrogen peroxide (R07152, EC 1.1.3.41). Catalysed by alditol oxidase: AHiyo8_36770.
- D-Ribulose 5-phosphate <=> D-Xylulose 5-phosphate (R01529, EC 5.1.3.1). Catalysed by ribulose-phosphate 3-epimerase: AHiyo8_10370.
- D-Ribulose <=> D-Ribulose 5-phosphate. ATP + D-Ribulose <=> ADP + D-Ribulose 5-phosphate (R01526, EC 2.7.1.16). Catalysed by L-ribulokinase: AHiyo8_05770.
- L-Arabinose <=> L-Ribulose (R01761, EC 5.3.1.4). Catalysed by L-arabinose isomerase: AHiyo8_05720.
- L-Ribulose <=> L-Ribulose 5-phosphate. ATP + L-Ribulose <=> ADP + L-Ribulose 5-phosphate (R02439, EC 2.7.1.16). Catalysed by L-ribulokinase: AHiyo8_05770.
- L-Ribulose 5-phosphate <=> D-Xylulose 5-phosphate (R05850, EC 5.1.3.4). Catalysed by L-ribulose-5-phosphate 4-epimerase: AHiyo8_05740.

Modules complete in this genome
- Glucuronate degradation, glucuronate => pyruvate + glyceraldehyde-3P (M00061)
